A KEGG organism pathway
Organism: Methanocella conradii (Prokaryotes > Archaea > Methanobacteriota > Methanocella)
Genes are placed on KEGG's reference pathway by orthology. The organism may not use every step.

[Reaction sequence 1]
Step 1: 2-Oxoglutarate + Acetyl-CoA <=> (R)-2-Hydroxybutane-1,2,4-tricarboxylate. Acetyl-CoA + H2O + 2-Oxoglutarate <=> (R)-2-Hydroxybutane-1,2,4-tricarboxylate + CoA (R00271, EC 2.3.3.14). Catalysed by methanogen homocitrate synthase: aksA (Mtc_1560).
Step 2: (R)-2-Hydroxybutane-1,2,4-tricarboxylate <=> (Z)-But-1-ene-1,2,4-tricarboxylate. (R)-2-Hydroxybutane-1,2,4-tricarboxylate <=> (Z)-But-1-ene-1,2,4-tricarboxylate + H2O (R03444, EC 4.2.1.114). Catalysed by methanogen homoaconitase large subunit: leuC-2 (Mtc_1559); methanogen homoaconitase small subunit: leuD-2 (Mtc_1558).
Step 3: (Z)-But-1-ene-1,2,4-tricarboxylate <=> Homoisocitrate. Homoisocitrate <=> (Z)-But-1-ene-1,2,4-tricarboxylate + H2O (R04371, EC 4.2.1.114). Catalysed by methanogen homoaconitase large subunit: leuC-2; methanogen homoaconitase small subunit: leuD-2.
  Alternative to steps 2-3: (R)-2-Hydroxybutane-1,2,4-tricarboxylate <=> Homoisocitrate (R09720, EC 4.2.1.114). Catalysed by methanogen homoaconitase large subunit: leuC-2; methanogen homoaconitase small subunit: leuD-2.
Step 4: Homoisocitrate <=> 2-Oxoadipate. Homoisocitrate + NAD+ <=> 2-Oxoadipate + CO2 + NADH + H+ (R01934, EC 1.1.1.87). Catalysed by methanogen homoisocitrate dehydrogenase: aksF (Mtc_1557).
Step 5: 2-Oxoadipate + Acetyl-CoA <=> (R)-(Homo)2-citrate. 2-Oxoadipate + Acetyl-CoA + H2O <=> (R)-(Homo)2-citrate + CoA (R08331, EC 2.3.3.-). Catalysed by methanogen homocitrate synthase: aksA.
Step 6: (R)-(Homo)2-citrate <=> cis-(Homo)2-aconitate. (R)-(Homo)2-citrate <=> cis-(Homo)2-aconitate + H2O (R10392, EC 4.2.1.114). Catalysed by methanogen homoaconitase large subunit: leuC-2; methanogen homoaconitase small subunit: leuD-2.
Step 7: cis-(Homo)2-aconitate <=> (-)-threo-Iso(homo)2-citrate. cis-(Homo)2-aconitate + H2O <=> (-)-threo-Iso(homo)2-citrate (R10393, EC 4.2.1.114). Catalysed by methanogen homoaconitase large subunit: leuC-2; methanogen homoaconitase small subunit: leuD-2.
  Alternative to steps 6-7: (R)-(Homo)2-citrate <=> (-)-threo-Iso(homo)2-citrate (R10391, EC 4.2.1.114). Catalysed by methanogen homoaconitase large subunit: leuC-2; methanogen homoaconitase small subunit: leuD-2.
Step 8: (-)-threo-Iso(homo)2-citrate <=> 2-Oxopimelate. (-)-threo-Iso(homo)2-citrate + NAD+ <=> 2-Oxopimelate + CO2 + NADH + H+ (R08214, EC 1.1.1.-). Catalysed by methanogen homoisocitrate dehydrogenase: aksF.
Step 9: 2-Oxopimelate + Acetyl-CoA <=> (R)-(Homo)3-citrate. 2-Oxopimelate + Acetyl-CoA + H2O <=> (R)-(Homo)3-citrate + CoA (R08332, EC 2.3.3.-). Catalysed by methanogen homocitrate synthase: aksA.
Step 10: (R)-(Homo)3-citrate <=> cis-(Homo)3-aconitate. (R)-(Homo)3-citrate <=> cis-(Homo)3-aconitate + H2O (R10395, EC 4.2.1.114). Catalysed by methanogen homoaconitase large subunit: leuC-2; methanogen homoaconitase small subunit: leuD-2.
Step 11: cis-(Homo)3-aconitate <=> (-)-threo-Iso(homo)3-citrate. cis-(Homo)3-aconitate + H2O <=> (-)-threo-Iso(homo)3-citrate (R10396, EC 4.2.1.114). Catalysed by methanogen homoaconitase large subunit: leuC-2; methanogen homoaconitase small subunit: leuD-2.
  Alternative to steps 10-11: (R)-(Homo)3-citrate <=> (-)-threo-Iso(homo)3-citrate (R10394, EC 4.2.1.114). Catalysed by methanogen homoaconitase large subunit: leuC-2; methanogen homoaconitase small subunit: leuD-2.
Step 12: (-)-threo-Iso(homo)3-citrate <=> 2-Oxosuberate. (-)-threo-Iso(homo)3-citrate + NAD+ <=> 2-Oxosuberate + CO2 + NADH + H+ (R08215, EC 1.1.1.-). Catalysed by methanogen homoisocitrate dehydrogenase: aksF.

[Reaction sequence 2]
Step 1: CO2 <=> Formylmethanofuran. Formylmethanofuran + 2 Oxidized ferredoxin + H2O <=> Methanofuran + 2 Reduced ferredoxin + CO2 + 2 H+ (R03015, EC 1.2.7.12). Catalysed by formylmethanofuran dehydrogenase subunit A: fwdA (Mtc_2469); formylmethanofuran dehydrogenase subunit B: fmdB (Mtc_0163), fwdB (Mtc_2470); formylmethanofuran dehydrogenase subunit C: fwdC (Mtc_2468); formylmethanofuran dehydrogenase subunit D: fmdD (Mtc_0164), fwdD (Mtc_2471); 4Fe-4S ferredoxin: fwdF (Mtc_2476); 4Fe-4S ferredoxin: fwdG (Mtc_2477); formylmethanofuran dehydrogenase subunit E: fwdE-1 (Mtc_0156), fmdE (Mtc_0160), fwdE-2 (Mtc_1680), fwdE-3 (Mtc_1818).
Step 2: Formylmethanofuran <=> 5-Formyl-5,6,7,8-tetrahydromethanopterin. Formylmethanofuran + 5,6,7,8-Tetrahydromethanopterin <=> Methanofuran + 5-Formyl-5,6,7,8-tetrahydromethanopterin (R03390, EC 2.3.1.101). Catalysed by formylmethanofuran--tetrahydromethanopterin N-formyltransferase: ftr (Mtc_1916).
Step 3: 5-Formyl-5,6,7,8-tetrahydromethanopterin <=> 5,10-Methenyltetrahydromethanopterin. 5,10-Methenyltetrahydromethanopterin + H2O <=> 5-Formyl-5,6,7,8-tetrahydromethanopterin + H+ (R03464, EC 3.5.4.27). Catalysed by methenyltetrahydromethanopterin cyclohydrolase: mch-1 (Mtc_1063), mch-2 (Mtc_1978).
Step 4: 5,10-Methenyltetrahydromethanopterin <=> 5,10-Methylenetetrahydromethanopterin. 5,10-Methylenetetrahydromethanopterin + Coenzyme F420 + H+ <=> 5,10-Methenyltetrahydromethanopterin + Reduced coenzyme F420 (R04456, EC 1.5.98.1). Catalysed by methylenetetrahydromethanopterin dehydrogenase: mtd (Mtc_1592).
Step 5: 5,10-Methylenetetrahydromethanopterin <=> 5-Methyl-5,6,7,8-tetrahydromethanopterin. 5,10-Methylenetetrahydromethanopterin + Reduced coenzyme F420 <=> 5-Methyl-5,6,7,8-tetrahydromethanopterin + Coenzyme F420 (R04464, EC 1.5.98.2). Catalysed by 5,10-methylenetetrahydromethanopterin reductase: mer (Mtc_0135).
Step 6: 5-Methyl-5,6,7,8-tetrahydromethanopterin + Coenzyme M => 2-(Methylthio)ethanesulfonate. 5-Methyl-5,6,7,8-tetrahydromethanopterin + Coenzyme M + 2 Sodium cation(side 1) <=> 5,6,7,8-Tetrahydromethanopterin + 2-(Methylthio)ethanesulfonate + 2 Sodium cation(side 2) (R04347, EC 7.2.1.4). Catalysed by tetrahydromethanopterin S-methyltransferase subunit A: mtrA-1 (Mtc_0940), mtrA-2 (Mtc_0962); tetrahydromethanopterin S-methyltransferase subunit B: mtrB (Mtc_0939); tetrahydromethanopterin S-methyltransferase subunit C: mtrC (Mtc_0938); tetrahydromethanopterin S-methyltransferase subunit D: mtrD (Mtc_0937); tetrahydromethanopterin S-methyltransferase subunit E: mtrE (Mtc_0936); tetrahydromethanopterin S-methyltransferase subunit F: mtrF (Mtc_0941); tetrahydromethanopterin S-methyltransferase subunit G: mtrG (Mtc_0942); tetrahydromethanopterin S-methyltransferase subunit H: mtrH (Mtc_0943).
Step 7: 2-(Methylthio)ethanesulfonate + Coenzyme B <=> Methane + Coenzyme M 7-mercaptoheptanoylthreonine-phosphate heterodisulfide. Coenzyme B + 2-(Methylthio)ethanesulfonate <=> Coenzyme M 7-mercaptoheptanoylthreonine-phosphate heterodisulfide + Methane (R04541, EC 2.8.4.1). Catalysed by methyl-coenzyme M reductase alpha subunit: mcrA (Mtc_0908); methyl-coenzyme M reductase beta subunit: mcrB (Mtc_0904); methyl-coenzyme M reductase gamma subunit: mcrG (Mtc_0907).
Step 8: Coenzyme M 7-mercaptoheptanoylthreonine-phosphate heterodisulfide <=> Coenzyme B + Coenzyme M. Coenzyme B + Coenzyme M + 2 Oxidized ferredoxin <=> Coenzyme M 7-mercaptoheptanoylthreonine-phosphate heterodisulfide + 2 Reduced ferredoxin + 2 H+ (R11931, EC 1.8.7.3). Catalysed by heterodisulfide reductase subunit A2: hdrA-2 (Mtc_2473); heterodisulfide reductase subunit B2: hdrB-2 (Mtc_2474); heterodisulfide reductase subunit C2: hdrC-2 (Mtc_2475); heterodisulfide reductase subunit A1: hdrA1 (Mtc_1471); heterodisulfide reductase subunit B1: hdrB-1 (Mtc_1470); heterodisulfide reductase subunit C1: hdrC-1 (Mtc_1469). Alternatively: Coenzyme B + Coenzyme M + 2 Coenzyme F420 + 2 Reduced ferredoxin + 2 H+ <=> Coenzyme M 7-mercaptoheptanoylthreonine-phosphate heterodisulfide + 2 Reduced coenzyme F420 + 2 Oxidized ferredoxin (R11928, EC 1.8.98.4). Catalysed by heterodisulfide reductase subunit A2: hdrA-2; heterodisulfide reductase subunit B2: hdrB-2; heterodisulfide reductase subunit C2: hdrC-2. Alternatively: Coenzyme B + Coenzyme M + 2 Reduced ferredoxin + 2 H+ <=> Coenzyme M 7-mercaptoheptanoylthreonine-phosphate heterodisulfide + 2 Oxidized ferredoxin + 2 Hydrogen (R11943, EC 1.8.98.5). Catalysed by heterodisulfide reductase subunit A2: hdrA-2; heterodisulfide reductase subunit B2: hdrB-2; heterodisulfide reductase subunit C2: hdrC-2; F420-non-reducing hydrogenase large subunit: mvhA-1 (Mtc_0109), mvhA-2 (Mtc_2479); F420-non-reducing hydrogenase iron-sulfur subunit: mvhD-2 (Mtc_2472); F420-non-reducing hydrogenase small subunit: mvhG-1 (Mtc_0111), mvhG-2 (Mtc_2478). Alternatively: Coenzyme B + Coenzyme M + 2 Reduced ferredoxin + 2 CO2 + 2 H+ <=> Coenzyme M 7-mercaptoheptanoylthreonine-phosphate heterodisulfide + 2 Oxidized ferredoxin + 2 Formate (R11944, EC 1.8.98.6). Catalysed by formate dehydrogenase (coenzyme F420) beta subunit: fdhB (Mtc_2124); heterodisulfide reductase subunit A2: hdrA-2; heterodisulfide reductase subunit B2: hdrB-2; heterodisulfide reductase subunit C2: hdrC-2; F420-non-reducing hydrogenase iron-sulfur subunit: mvhD-2; formate dehydrogenase (coenzyme F420) alpha subunit: fdhA (Mtc_2125).

[Reaction sequence 3]
Step 1: 5-Amino-6-(1-D-ribitylamino)uracil <=> 5-Amino-5-(4-hydroxybenzyl)-6-(D-ribitylimino)-5,6-dihydrouracil. 5-Amino-6-(1-D-ribitylamino)uracil + L-Tyrosine + S-Adenosyl-L-methionine <=> 5-Amino-5-(4-hydroxybenzyl)-6-(D-ribitylimino)-5,6-dihydrouracil + Iminoglycine + L-Methionine + 5'-Deoxyadenosine (R12161, EC 2.5.1.147). Catalysed by 5-amino-6-(D-ribitylamino)uracil---L-tyrosine 4-hydroxyphenyl transferase: cofH-1 (Mtc_0997), cofH-2 (Mtc_0998).
Step 2: 5-Amino-5-(4-hydroxybenzyl)-6-(D-ribitylimino)-5,6-dihydrouracil <=> 7,8-Didemethyl-8-hydroxy-5-deazariboflavin. 5-Amino-5-(4-hydroxybenzyl)-6-(D-ribitylimino)-5,6-dihydrouracil + S-Adenosyl-L-methionine <=> 7,8-Didemethyl-8-hydroxy-5-deazariboflavin + Ammonia + L-Methionine + 5'-Deoxyadenosine (R12162, EC 4.3.1.32). Catalysed by 7,8-didemethyl-8-hydroxy-5-deazariboflavin synthase: cofG (Mtc_0996).
Step 3: New starting compound: (2S)-2-Phospholactate <=> (2S)-Lactyl-2-diphospho-5'-guanosine. (2S)-2-Phospholactate + GTP <=> (2S)-Lactyl-2-diphospho-5'-guanosine + Diphosphate (R09397, EC 2.7.7.68). Catalysed by 2-phospho-L-lactate/phosphoenolpyruvate guanylyltransferase: Mtc_2397.
Step 4: (2S)-Lactyl-2-diphospho-5'-guanosine + 7,8-Didemethyl-8-hydroxy-5-deazariboflavin <=> Coenzyme F420-0. 7,8-Didemethyl-8-hydroxy-5-deazariboflavin + (2S)-Lactyl-2-diphospho-5'-guanosine <=> Coenzyme F420-0 + GMP (R09398, EC 2.7.8.28). Catalysed by LPPG:FO 2-phospho-L-lactate transferase: cofD (Mtc_1637).
Step 5: Coenzyme F420-0 <=> Coenzyme F420-1. Coenzyme F420-0 + GTP + L-Glutamate <=> Coenzyme F420-1 + GDP + Orthophosphate (R09399, EC 6.3.2.31). Catalysed by coenzyme F420-0:L-glutamate ligase / coenzyme F420-1:gamma-L-glutamate ligase: cofE (Mtc_0102).
Step 6: Coenzyme F420-1 <=> Coenzyme F420. Coenzyme F420-1 + GTP + L-Glutamate <=> Coenzyme F420 + GDP + Orthophosphate (R09400, EC 6.3.2.34). Catalysed by coenzyme F420-0:L-glutamate ligase / coenzyme F420-1:gamma-L-glutamate ligase: cofE.

[Reaction sequence 4]
Step 1: D-Ribulose 5-phosphate + Formaldehyde <=> D-arabino-Hex-3-ulose 6-phosphate (R05338, EC 4.1.2.43). Catalysed by bifunctional enzyme Fae/Hps: fae (Mtc_0381); 3-hexulose-6-phosphate synthase / 6-phospho-3-hexuloisomerase: Mtc_1411.
Step 2: D-arabino-Hex-3-ulose 6-phosphate <=> D-Fructose 6-phosphate (R05339, EC 5.3.1.27). Catalysed by 3-hexulose-6-phosphate synthase / 6-phospho-3-hexuloisomerase: Mtc_1411.
Step 3: D-Fructose 6-phosphate <=> D-Fructose 1,6-bisphosphate. ATP + D-Fructose 6-phosphate <=> ADP + D-Fructose 1,6-bisphosphate (R00756, EC 2.7.1.11). Catalysed by 6-phosphofructokinase 1: pfkA-1 (Mtc_1593); ATP-dependent phosphofructokinase / diphosphate-dependent phosphofructokinase: pfp (Mtc_2502).
Step 4: D-Fructose 1,6-bisphosphate <=> D-Glyceraldehyde 3-phosphate. D-Fructose 1,6-bisphosphate <=> Glycerone phosphate + D-Glyceraldehyde 3-phosphate (R01068, EC 4.1.2.13). Catalysed by fructose-bisphosphate aldolase, class II: fbaA (Mtc_2501); fructose-bisphosphate aldolase, class I: fbaB (Mtc_0384); fructose-bisphosphate aldolase / 2-amino-3,7-dideoxy-D-threo-hept-6-ulosonate synthase: aroF (Mtc_1383), Mtc_1667.

[Reaction sequence 5]
Step 1: Sirohydrochlorin <=> Nickel-sirohydrochlorin. Sirohydrochlorin + Nickel(2+) <=> Nickel-sirohydrochlorin + 2 H+ (R11626, EC 4.99.1.11). Catalysed by sirohydrochlorin cobalto/nickelchelatase: cbiX (Mtc_0061).
Step 2: Nickel-sirohydrochlorin <=> Nickel-sirohydrochlorin a,c-diamide. Nickel-sirohydrochlorin + 2 ATP + 2 L-Glutamine + 2 H2O <=> Nickel-sirohydrochlorin a,c-diamide + 2 ADP + 2 L-Glutamate + 2 Orthophosphate (R11627, EC 6.3.5.12). Catalysed by Ni-sirohydrochlorin a,c-diamide synthase: cbiA-1 (Mtc_0065).
Step 3: Nickel-sirohydrochlorin a,c-diamide <=> 15,17(3)-Seco-F430-17(3)-acid. ATP + Nickel-sirohydrochlorin a,c-diamide + 3 Reduced acceptor + H2O <=> ADP + Orthophosphate + 15,17(3)-Seco-F430-17(3)-acid + 3 Acceptor (R11628, EC 6.3.3.7). Catalysed by Ni-sirohydrochlorin a,c-diamide reductive cyclase subunit CfbC: nifH-1 (Mtc_0064); Ni-sirohydrochlorin a,c-diamide reductive cyclase subunit CfbD: Mtc_0063.
Step 4: 15,17(3)-Seco-F430-17(3)-acid <=> Coenzyme F430. 15,17(3)-Seco-F430-17(3)-acid + ATP <=> Coenzyme F430 + ADP + Orthophosphate (R11629, EC 6.4.1.9). Catalysed by coenzyme F430 synthetase: murD (Mtc_0062).

[Reaction sequence 6 (genes listed for only part of it)]
Step 1: CO2 + D-Ribulose 1,5-bisphosphate <=> 3-Phospho-D-glycerate. D-Ribulose 1,5-bisphosphate + CO2 + H2O <=> 2 3-Phospho-D-glycerate (R00024, EC 4.1.1.39). Catalysed by ribulose-bisphosphate carboxylase large chain: rbcL (Mtc_1074).
Step 2: 3-Phospho-D-glycerate <=> 3-Phospho-D-glyceroyl phosphate. ATP + 3-Phospho-D-glycerate <=> ADP + 3-Phospho-D-glyceroyl phosphate (R01512, EC 2.7.2.3). Catalysed by phosphoglycerate kinase: pgk-1 (Mtc_0922), pgk-2 (Mtc_1384).
Step 3: 3-Phospho-D-glyceroyl phosphate <=> D-Glyceraldehyde 3-phosphate. D-Glyceraldehyde 3-phosphate + Orthophosphate + NAD+ <=> 3-Phospho-D-glyceroyl phosphate + NADH + H+ (R01061, EC 1.2.1.59). Catalysed by glyceraldehyde-3-phosphate dehydrogenase (NAD(P)+) (phosphorylating): gap (Mtc_0299). Alternatively: D-Glyceraldehyde 3-phosphate + Orthophosphate + NADP+ <=> 3-Phospho-D-glyceroyl phosphate + NADPH + H+ (R01063, EC 1.2.1.59). Catalysed by glyceraldehyde-3-phosphate dehydrogenase (NAD(P)+) (phosphorylating): gap.
Step 4: D-Glyceraldehyde 3-phosphate <=> Glycerone phosphate (R01015, EC 5.3.1.1). Catalysed by triosephosphate isomerase (TIM): tpi (Mtc_0382).
Step 5: D-Glyceraldehyde 3-phosphate + Glycerone phosphate <=> D-Fructose 1,6-bisphosphate. Reaction R01068 (fbaA, fbaB, aroF, Mtc_1667), as in step 4 of reaction sequence 4.
Step 6: D-Fructose 1,6-bisphosphate <=> D-Fructose 6-phosphate. Reaction R00762. No gene is listed for this step.
Step 7: D-Fructose 6-phosphate + D-Glyceraldehyde 3-phosphate <=> D-Erythrose 4-phosphate + D-Xylulose 5-phosphate. Reaction R01067. No gene is listed for this step.
Step 8: D-Erythrose 4-phosphate + Glycerone phosphate <=> Sedoheptulose 1,7-bisphosphate. Sedoheptulose 1,7-bisphosphate <=> Glycerone phosphate + D-Erythrose 4-phosphate (R01829, EC 4.1.2.13). Catalysed by fructose-bisphosphate aldolase, class II: fbaA; fructose-bisphosphate aldolase, class I: fbaB.
Step 9: From the product of step 7: D-Erythrose 4-phosphate + D-Fructose 6-phosphate <=> Sedoheptulose 7-phosphate + D-Glyceraldehyde 3-phosphate. Reaction R08575. No gene is listed for this step.
Step 10: From the product of step 8: Sedoheptulose 1,7-bisphosphate <=> Sedoheptulose 7-phosphate. Reaction R01845. No gene is listed for this step.
Step 11: Sedoheptulose 7-phosphate + D-Glyceraldehyde 3-phosphate <=> D-Ribose 5-phosphate + D-Xylulose 5-phosphate. Reaction R01641. No gene is listed for this step.
Step 12: D-Ribose 5-phosphate <=> D-Ribulose 5-phosphate (R01056, EC 5.3.1.6). Catalysed by ribose 5-phosphate isomerase A: rpi (Mtc_0815).
Step 13: From the product of step 11: D-Xylulose 5-phosphate <=> D-Ribulose 5-phosphate. Reaction R01529. No gene is listed for this step.
Step 14: D-Ribulose 5-phosphate <=> D-Ribulose 1,5-bisphosphate. Reaction R01523. No gene is listed for this step.

[Reaction sequence 7 (genes listed for only part of it)]
Step 1: Sulfate <=> Adenylyl sulfate. ATP + Sulfate <=> Diphosphate + Adenylyl sulfate (R00529, EC 2.7.7.4). Catalysed by sulfate adenylyltransferase: Mtc_1661.
Step 2: Adenylyl sulfate <=> 3'-Phosphoadenylyl sulfate. ATP + Adenylyl sulfate <=> ADP + 3'-Phosphoadenylyl sulfate (R00509, EC 2.7.1.25). Catalysed by adenylylsulfate kinase: cysC (Mtc_1046).
Step 3: 3'-Phosphoadenylyl sulfate <=> Sulfite. Thioredoxin + 3'-Phosphoadenylyl sulfate <=> Thioredoxin disulfide + Sulfite + Adenosine 3',5'-bisphosphate (R02021, EC 1.8.4.8). Catalysed by phosphoadenosine phosphosulfate reductase: cysH-1 (Mtc_1053), cysH-2 (Mtc_2374).
Step 4: Sulfite <=> Hydrogen sulfide. Reaction R00858 or R00859. No gene is listed for this step.

[Further reactions]
  Fumarate <=> (S)-Malate. (S)-Malate <=> Fumarate + H2O (R01082, EC 4.2.1.2). Catalysed by fumarate hydratase subunit alpha: fumA (Mtc_0900); fumarate hydratase subunit beta: fumB (Mtc_0899).
  Acetoacetyl-CoA <=> Acetyl-CoA. 2 Acetyl-CoA <=> CoA + Acetoacetyl-CoA (R00238, EC 2.3.1.9). Catalysed by acetyl-CoA C-acetyltransferase: Mtc_1458, Mtc_2447.
  Acetyl-CoA <=> Pyruvate. 2 Reduced ferredoxin + Acetyl-CoA + CO2 + 2 H+ <=> 2 Oxidized ferredoxin + Pyruvate + CoA (R01196, EC 1.2.7.1). Catalysed by pyruvate ferredoxin oxidoreductase alpha subunit: porA-1 (Mtc_0842), porA-2 (Mtc_1765); pyruvate ferredoxin oxidoreductase beta subunit: porB-1 (Mtc_0843), porB-2 (Mtc_1766); pyruvate ferredoxin oxidoreductase delta subunit: porD-1 (Mtc_0841), porD-2 (Mtc_1763); pyruvate ferredoxin oxidoreductase gamma subunit: porC-1 (Mtc_0840), porC-2 (Mtc_1764).
  Pyruvate <=> Phosphoenolpyruvate. ATP + Pyruvate + H2O <=> AMP + Phosphoenolpyruvate + Orthophosphate (R00199, EC 2.7.9.2). Catalysed by pyruvate, water dikinase: ppsA (Mtc_0700).
  Pyruvate <=> Oxaloacetate. ATP + Pyruvate + HCO3- <=> ADP + Orthophosphate + Oxaloacetate (R00344, EC 6.4.1.1). Catalysed by pyruvate carboxylase subunit B: pycB (Mtc_0757).
  Oxaloacetate + Acetyl-CoA <=> Citrate. Citrate + CoA <=> Acetyl-CoA + H2O + Oxaloacetate (R00351, EC 2.3.3.3). Catalysed by citrate (Re)-synthase: Mtc_1389.
  2-Oxoglutarate <=> L-Glutamate. L-Glutamate + NADP+ + H2O <=> 2-Oxoglutarate + Ammonia + NADPH + H+ (R00248, EC 1.4.1.13). Catalysed by glutamate synthase (NADPH) small chain: sudA (Mtc_1107).
  Glycine <=> L-Serine. 5,10-Methylenetetrahydrofolate + Glycine + H2O <=> Tetrahydrofolate + L-Serine (R00945, EC 2.1.2.1). Catalysed by glycine hydroxymethyltransferase: glyA (Mtc_0679).
  D-Glycerate <=> 2-Phospho-D-glycerate. D-Glycerate + ATP <=> 2-Phospho-D-glycerate + ADP (R08572, EC 2.7.1.165). Catalysed by glycerate 2-kinase: Mtc_1472.
  2-Phospho-D-glycerate <=> Phosphoenolpyruvate. 2-Phospho-D-glycerate <=> Phosphoenolpyruvate + H2O (R00658, EC 4.2.1.11). Catalysed by enolase 1/2/3: eno-1 (Mtc_0096), eno-2 (Mtc_2280).
  D-Fructose 6-phosphate <=> alpha-D-Glucose 6-phosphate. alpha-D-Glucose 6-phosphate <=> D-Fructose 6-phosphate (R13199, EC 5.3.1.9). Catalysed by glucose-6-phosphate isomerase, archaeal: gpi (Mtc_0169).
  alpha-D-Glucose 6-phosphate <=> beta-D-Glucose 6-phosphate (R02739, EC 5.3.1.9). Catalysed by glucose-6-phosphate isomerase, archaeal: gpi.
  Phenylacetic acid <=> Phenylacetyl-CoA. ATP + Phenylacetic acid + CoA <=> AMP + Diphosphate + Phenylacetyl-CoA (R02539, EC 6.2.1.30). Catalysed by phenylacetate-CoA ligase: paaK-1 (Mtc_1165), paaK-2 (Mtc_1166), paaK-3 (Mtc_2056).
  (3S)-3-Hydroxyadipyl-CoA <=> 3-Oxoadipyl-CoA. (3S)-3-Hydroxyadipyl-CoA + NAD+ <=> 3-Oxoadipyl-CoA + NADH + H+ (R06941, EC 1.1.1.157). Catalysed by 3-hydroxybutyryl-CoA dehydrogenase: Mtc_1457.
  Acetate <=> Acetyl-CoA. ATP + Acetate + CoA <=> AMP + Diphosphate + Acetyl-CoA (R00235, EC 6.2.1.1). Catalysed by acetyl-CoA synthetase: acs-1 (Mtc_1904), acs-2 (Mtc_2228).
  CO2 <=> CO. CO + H2O + 2 Oxidized ferredoxin <=> CO2 + 2 Reduced ferredoxin + 2 H+ (R07157, EC 1.2.7.4). Catalysed by anaerobic carbon-monoxide dehydrogenase iron sulfur subunit: Mtc_2234.
  Fumarate <=> Succinate. Fumarate + Coenzyme M + Coenzyme B <=> Succinate + Coenzyme M 7-mercaptoheptanoylthreonine-phosphate heterodisulfide (R10660, EC 1.3.4.1). Catalysed by fumarate reductase (CoM/CoB) subunit B: Mtc_0078, Mtc_1543, Mtc_2258.
  (2R)-O-Phospho-3-sulfolactate <=> (2R)-3-Sulfolactate. (2R)-O-Phospho-3-sulfolactate + H2O <=> (2R)-3-Sulfolactate + Orthophosphate (R05789, EC 3.1.3.71). Catalysed by 2-phosphosulfolactate phosphatase: comB (Mtc_0038).
  3-Sulfopyruvate <=> Sulfoacetaldehyde. 3-Sulfopyruvate <=> Sulfoacetaldehyde + CO2 (R05774, EC 4.1.1.79). Catalysed by sulfopyruvate decarboxylase: comD_comE (Mtc_1467).
  D-Glyceraldehyde <=> D-Glycerate. D-Glyceraldehyde + H2O + Oxidized ferredoxin <=> D-Glycerate + H+ + Reduced ferredoxin (R08571, EC 1.2.7.5). Catalysed by aldehyde:ferredoxin oxidoreductase: aor-1 (Mtc_1223), aor-2 (Mtc_2235).
  L-Aspartate <=> 4-Phospho-L-aspartate. ATP + L-Aspartate <=> ADP + 4-Phospho-L-aspartate (R00480, EC 2.7.2.4). Catalysed by aspartate kinase: lysC (Mtc_1539).
  4-Phospho-L-aspartate <=> L-Aspartate 4-semialdehyde. L-Aspartate 4-semialdehyde + Orthophosphate + NADP+ <=> 4-Phospho-L-aspartate + NADPH + H+ (R02291, EC 1.2.1.11). Catalysed by aspartate-semialdehyde dehydrogenase: asd (Mtc_0359).
  Acetate <=> Acetyl-CoA. ATP + Acetate + CoA <=> ADP + Acetyl-CoA + Orthophosphate (R00229, EC 6.2.1.13). Catalysed by acetate---CoA ligase (ADP-forming) subunit alpha: acdA (Mtc_1391); acetate---CoA ligase (ADP-forming) subunit beta: acdB (Mtc_1390); acetate---CoA ligase (ADP-forming): acdAB (Mtc_0315).
  Acetylene <=> Ethylene. Acetylene + Reduced ferredoxin + 2 H+ + ATP + H2O <=> Ethylene + Oxidized ferredoxin + ADP + Orthophosphate (R05496, EC 1.18.6.1). Catalysed by nitrogenase molybdenum-iron protein alpha chain: nifD (Mtc_0145); nitrogenase iron protein NifH: nifH-2 (Mtc_0142); nitrogenase molybdenum-iron protein beta chain: nifK (Mtc_0146).
  Glycolate <=> Glyoxylate. Glycolate + Oxygen <=> Glyoxylate + Hydrogen peroxide (R00475, EC 1.1.3.15). Catalysed by glycolate dehydrogenase FAD-linked subunit: Mtc_1542.
  Glycolate <=> Glyoxylate. Glycolate + Acceptor <=> Glyoxylate + Reduced acceptor (R00476, EC 1.1.99.14). Catalysed by glycolate dehydrogenase FAD-linked subunit: Mtc_1542.
  Pyruvate <=> Phosphoenolpyruvate. ATP + Pyruvate <=> ADP + Phosphoenolpyruvate (R00200, EC 2.7.1.40). Catalysed by pyruvate kinase: pyk (Mtc_1752).
  Phosphoenolpyruvate <=> Enolpyruvoyl-2-diphospho-5'-guanosine. Phosphoenolpyruvate + GTP <=> Enolpyruvoyl-2-diphospho-5'-guanosine + Diphosphate (R12646, EC 2.7.7.105). Catalysed by 2-phospho-L-lactate/phosphoenolpyruvate guanylyltransferase: Mtc_2397.
  Enolpyruvoyl-2-diphospho-5'-guanosine + 7,8-Didemethyl-8-hydroxy-5-deazariboflavin <=> Dehydro coenzyme F420-0. Enolpyruvoyl-2-diphospho-5'-guanosine + 7,8-Didemethyl-8-hydroxy-5-deazariboflavin <=> GMP + Dehydro coenzyme F420-0 (R12648, EC 2.7.8.28). Catalysed by LPPG:FO 2-phospho-L-lactate transferase: cofD.
  Pyruvate <=> Acetyl-CoA. Pyruvate + CoA + NAD+ <=> Acetyl-CoA + CO2 + NADH + H+ (R00209, EC 1.2.1.104). Catalysed by pyruvate dehydrogenase E1 component subunit alpha: pdhA (Mtc_1890); pyruvate dehydrogenase E1 component subunit beta: pdhB (Mtc_1891); dihydrolipoyl dehydrogenase: pdhD (Mtc_1893); pyruvate dehydrogenase E2 component (dihydrolipoyllysine-residue acetyltransferase): pdhC (Mtc_1892).
  (S)-3-Hydroxybutanoyl-CoA <=> Acetoacetyl-CoA. (S)-3-Hydroxybutanoyl-CoA + NADP+ <=> Acetoacetyl-CoA + NADPH + H+ (R01976, EC 1.1.1.157). Catalysed by 3-hydroxybutyryl-CoA dehydrogenase: Mtc_1457.
  L-Glutamate <=> L-Glutamine. 2 L-Glutamate + NADP+ <=> L-Glutamine + 2-Oxoglutarate + NADPH + H+ (R00114, EC 1.4.1.13). Catalysed by glutamate synthase (NADPH) small chain: sudA.
  2-Oxoglutarate <=> Succinyl-CoA. 2-Oxoglutarate + CoA + NAD+ <=> Succinyl-CoA + CO2 + NADH + H+ (R08549, EC 1.2.1.105). Catalysed by dihydrolipoyl dehydrogenase: pdhD.
  L-Glutamate <=> L-Glutamyl-tRNA(Glu). tRNA(Glu) + L-Glutamate + ATP <=> L-Glutamyl-tRNA(Glu) + Diphosphate + AMP (R05578, EC 6.1.1.17). Catalysed by glutamyl-tRNA synthetase: gltX (Mtc_2287).
  L-Glutamyl-tRNA(Glu) <=> (S)-4-Amino-5-oxopentanoate. L-Glutamyl-tRNA(Glu) + NADPH + H+ <=> (S)-4-Amino-5-oxopentanoate + tRNA(Glu) + NADP+ (R04109, EC 1.2.1.70). Catalysed by glutamyl-tRNA reductase: hemA (Mtc_0324).
  (S)-4-Amino-5-oxopentanoate <=> 5-Aminolevulinate. 5-Aminolevulinate <=> (S)-4-Amino-5-oxopentanoate (R02272, EC 5.4.3.8). Catalysed by glutamate-1-semialdehyde 2,1-aminomutase: hemL (Mtc_0322).
  5-Aminolevulinate <=> Porphobilinogen. 2 5-Aminolevulinate <=> Porphobilinogen + 2 H2O (R00036, EC 4.2.1.24). Catalysed by porphobilinogen synthase: hemB (Mtc_0323).
  Porphobilinogen <=> Hydroxymethylbilane. 4 Porphobilinogen + H2O <=> Hydroxymethylbilane + 4 Ammonia (R00084, EC 2.5.1.61). Catalysed by hydroxymethylbilane synthase: hemC (Mtc_0321).
  Hydroxymethylbilane <=> Uroporphyrinogen III. Hydroxymethylbilane <=> Uroporphyrinogen III + H2O (R03165, EC 4.2.1.75). Catalysed by uroporphyrinogen-III synthase: hemD (Mtc_0319).
  Uroporphyrinogen III <=> Precorrin 2. 2 S-Adenosyl-L-methionine + Uroporphyrinogen III <=> 2 S-Adenosyl-L-homocysteine + Precorrin 2 (R03194, EC 2.1.1.107). Catalysed by uroporphyrin-III C-methyltransferase: cobA (Mtc_0320).
  Isocitrate <=> 2-Oxoglutarate. Isocitrate + NAD+ <=> 2-Oxoglutarate + CO2 + NADH + H+ (R00709, EC 1.1.1.41). Catalysed by isocitrate dehydrogenase (NAD+): icd (Mtc_1353).
  3-Phospho-D-glycerate <=> 3-Phosphonooxypyruvate. 3-Phospho-D-glycerate + NAD+ <=> 3-Phosphonooxypyruvate + NADH + H+ (R01513, EC 1.1.1.95). Catalysed by D-3-phosphoglycerate dehydrogenase / 2-oxoglutarate reductase: serA (Mtc_0048).
  D-Fructose 6-phosphate <=> D-Fructose 1,6-bisphosphate. Diphosphate + D-Fructose 6-phosphate <=> Orthophosphate + D-Fructose 1,6-bisphosphate (R00764, EC 2.7.1.90). Catalysed by ATP-dependent phosphofructokinase / diphosphate-dependent phosphofructokinase: pfp.
  D-Ribose 5-phosphate <=> 5-Phospho-alpha-D-ribose 1-diphosphate. ATP + D-Ribose 5-phosphate <=> AMP + 5-Phospho-alpha-D-ribose 1-diphosphate (R01049, EC 2.7.6.1). Catalysed by ribose-phosphate pyrophosphokinase: prsA-1 (Mtc_0056), prsA-2 (Mtc_1250).
  L-Serine <=> 5,10-Methylenetetrahydromethanopterin. L-Serine + 5,6,7,8-Tetrahydromethanopterin <=> 5,10-Methylenetetrahydromethanopterin + Glycine + H2O (R09099, EC 2.1.2.1). Catalysed by glycine hydroxymethyltransferase: glyA.
  2-Phospho-D-glycerate <=> 3-Phospho-D-glycerate (R01518, EC 5.4.2.12). Catalysed by 2,3-bisphosphoglycerate-independent phosphoglycerate mutase: Mtc_1473; 2,3-bisphosphoglycerate-independent phosphoglycerate mutase: gpmA-1 (Mtc_1004), gpmA-2 (Mtc_1636).
  alpha-D-Glucose 6-phosphate <=> beta-D-Fructose 6-phosphate (R02740, EC 5.3.1.9). Catalysed by glucose-6-phosphate isomerase, archaeal: gpi.
  4-Hydroxybenzoate <=> Phenol. 4-Hydroxybenzoate <=> Phenol + CO2 (R01238, EC 4.1.1.61). Catalysed by flavin prenyltransferase: Mtc_1640.
  Formate <=> CO2. Formate + Coenzyme F420 <=> CO2 + Reduced coenzyme F420 (R10797, EC 1.17.98.3). Catalysed by formate dehydrogenase (coenzyme F420) beta subunit: fdhB; formate dehydrogenase (coenzyme F420) alpha subunit: fdhA.
  Formylmethanofuran <=> Formate. Formylmethanofuran + H2O <=> Formate + Methanofuran (R08060, EC 1.2.7.12). Catalysed by formylmethanofuran dehydrogenase subunit A: fwdA; formylmethanofuran dehydrogenase subunit B: fmdB, fwdB; formylmethanofuran dehydrogenase subunit C: fwdC; formylmethanofuran dehydrogenase subunit D: fmdD, fwdD; 4Fe-4S ferredoxin: fwdF; 4Fe-4S ferredoxin: fwdG; formylmethanofuran dehydrogenase subunit E: fwdE-1, fmdE, fwdE-2, fwdE-3.
  Links Coenzyme M + 5-Methyl-H4SPT and 2-(Methylthio)ethanesulfonate + Tetrahydrosarcinapterin. 5-Methyl-H4SPT + Coenzyme M + 2 Sodium cation(side 1) <=> Tetrahydrosarcinapterin + 2-(Methylthio)ethanesulfonate + 2 Sodium cation(side 2) (R12291, EC 7.2.1.4). Catalysed by tetrahydromethanopterin S-methyltransferase subunit A: mtrA-1, mtrA-2; tetrahydromethanopterin S-methyltransferase subunit B: mtrB; tetrahydromethanopterin S-methyltransferase subunit C: mtrC; tetrahydromethanopterin S-methyltransferase subunit D: mtrD; tetrahydromethanopterin S-methyltransferase subunit E: mtrE; tetrahydromethanopterin S-methyltransferase subunit F: mtrF; tetrahydromethanopterin S-methyltransferase subunit G: mtrG; tetrahydromethanopterin S-methyltransferase subunit H: mtrH.
  Formaldehyde <=> 5,10-Methylenetetrahydromethanopterin. 5,6,7,8-Tetrahydromethanopterin + Formaldehyde <=> 5,10-Methylenetetrahydromethanopterin + H2O (R08058, EC 4.2.1.147). Catalysed by bifunctional enzyme Fae/Hps: fae.
  Coenzyme F420 <=> Reduced coenzyme F420. Coenzyme F420 + Hydrogen <=> Reduced coenzyme F420 (R03025, EC 1.12.98.1). Catalysed by coenzyme F420 hydrogenase subunit alpha: frhA-1 (Mtc_1001), frhA-2 (Mtc_2127); coenzyme F420 hydrogenase subunit beta: frhB-1 (Mtc_0999), frhB-3 (Mtc_1195), frhB-2 (Mtc_2130); coenzyme F420 hydrogenase subunit delta: frhD (Mtc_2128); coenzyme F420 hydrogenase subunit gamma: frhG-1 (Mtc_1000), frhG-2 (Mtc_2129).
  L-Aspartate 4-semialdehyde <=> (2S,4S)-4-Hydroxy-2,3,4,5-tetrahydrodipicolinate. L-Aspartate 4-semialdehyde + Pyruvate <=> (2S,4S)-4-Hydroxy-2,3,4,5-tetrahydrodipicolinate + H2O (R10147, EC 4.3.3.7). Catalysed by 4-hydroxy-tetrahydrodipicolinate synthase: dapA-1 (Mtc_0466), dapA-2 (Mtc_1222).
  Ammonia <=> L-Glutamine. ATP + L-Glutamate + Ammonia <=> ADP + Orthophosphate + L-Glutamine (R00253, EC 6.3.1.2). Catalysed by glutamine synthetase: glnA-1 (Mtc_0371), glnA-2 (Mtc_1403).
  Nitrogen <=> Ammonia. 16 ATP + Nitrogen + 8 Reduced ferredoxin + 8 H+ + 16 H2O <=> 16 Orthophosphate + 16 ADP + 8 Oxidized ferredoxin + 2 Ammonia + Hydrogen (R05185, EC 1.18.6.1). Catalysed by nitrogenase molybdenum-iron protein alpha chain: nifD; nitrogenase iron protein NifH: nifH-2; nitrogenase molybdenum-iron protein beta chain: nifK.
  UDP-glucose <=> UDP-glucuronate. UDP-glucose + H2O + 2 NAD+ <=> UDP-glucuronate + 2 NADH + 2 H+ (R00286, EC 1.1.1.22). Catalysed by UDPglucose 6-dehydrogenase: ugd (Mtc_2133).
  O-Phospho-L-serine <=> L-Serine. O-Phospho-L-serine + H2O <=> L-Serine + Orthophosphate (R00582, EC 3.1.3.3). Catalysed by phosphoserine phosphatase: serB-1 (Mtc_0680).
  D-Fructose 1-phosphate <=> Glycerone phosphate. D-Fructose 1-phosphate <=> Glycerone phosphate + D-Glyceraldehyde (R02568, EC 4.1.2.13). Catalysed by fructose-bisphosphate aldolase, class II: fbaA; fructose-bisphosphate aldolase, class I: fbaB; fructose-bisphosphate aldolase / 2-amino-3,7-dideoxy-D-threo-hept-6-ulosonate synthase: aroF, Mtc_1667.
  D-Glucose 1-phosphate <=> alpha-D-Glucose 6-phosphate (R00959, EC 5.4.2.2). Catalysed by phosphomannomutase / phosphoglucomutase: pgm-1 (Mtc_1252).
  Benzoyl phosphate <=> Benzoate. Benzoyl phosphate + H2O <=> Benzoate + Orthophosphate (R01421, EC 3.6.1.7). Catalysed by acylphosphatase: acyP (Mtc_0298).
  L-Homoserine <=> O-Phospho-L-homoserine. ATP + L-Homoserine <=> ADP + O-Phospho-L-homoserine (R01771, EC 2.7.1.39). Catalysed by homoserine kinase: thrB (Mtc_1003).
  O-Phospho-L-homoserine <=> L-Threonine. O-Phospho-L-homoserine + H2O <=> L-Threonine + Orthophosphate (R01466, EC 4.2.3.1). Catalysed by threonine synthase: thrC-1 (Mtc_1843), thrC-2 (Mtc_2021).
  L-Homoserine <=> L-Aspartate 4-semialdehyde. L-Homoserine + NAD+ <=> L-Aspartate 4-semialdehyde + NADH + H+ (R01773, EC 1.1.1.3). Catalysed by homoserine dehydrogenase: thrA (Mtc_1883).
  L-Homoserine <=> L-Aspartate 4-semialdehyde. L-Homoserine + NADP+ <=> L-Aspartate 4-semialdehyde + NADPH + H+ (R01775, EC 1.1.1.3). Catalysed by homoserine dehydrogenase: thrA.
  L-Homoserine <=> O-Succinyl-L-homoserine. Succinyl-CoA + L-Homoserine <=> CoA + O-Succinyl-L-homoserine (R01777, EC 2.3.1.46). Catalysed by homoserine O-acetyltransferase/O-succinyltransferase: metX (Mtc_1597).
  LL-2,6-Diaminoheptanedioate <=> meso-2,6-Diaminoheptanedioate (R02735, EC 5.1.1.7). Catalysed by diaminopimelate epimerase: dapF (Mtc_1408).
  meso-2,6-Diaminoheptanedioate <=> L-Lysine. meso-2,6-Diaminoheptanedioate <=> L-Lysine + CO2 (R00451, EC 4.1.1.20). Catalysed by diaminopimelate decarboxylase: lysA (Mtc_1409).
  L-Fuculose 1-phosphate <=> (S)-Lactaldehyde + Glycerone phosphate. L-Fuculose 1-phosphate <=> Glycerone phosphate + (S)-Lactaldehyde (R02262, EC 4.1.2.17). Catalysed by L-fuculose-phosphate aldolase: Mtc_0496.
  2,3,4,5-Tetrahydrodipicolinate <=> (2S,4S)-4-Hydroxy-2,3,4,5-tetrahydrodipicolinate. 2,3,4,5-Tetrahydrodipicolinate + NAD+ + H2O <=> (2S,4S)-4-Hydroxy-2,3,4,5-tetrahydrodipicolinate + NADH + H+ (R04198, EC 1.17.1.8). Catalysed by 4-hydroxy-tetrahydrodipicolinate reductase: dapB (Mtc_0467).
  2,3,4,5-Tetrahydrodipicolinate <=> (2S,4S)-4-Hydroxy-2,3,4,5-tetrahydrodipicolinate. 2,3,4,5-Tetrahydrodipicolinate + NADP+ + H2O <=> (2S,4S)-4-Hydroxy-2,3,4,5-tetrahydrodipicolinate + NADPH + H+ (R04199, EC 1.17.1.8). Catalysed by 4-hydroxy-tetrahydrodipicolinate reductase: dapB.
  N-Succinyl-LL-2,6-diaminoheptanedioate <=> N-Succinyl-2-L-amino-6-oxoheptanedioate. N-Succinyl-LL-2,6-diaminoheptanedioate + 2-Oxoglutarate <=> N-Succinyl-2-L-amino-6-oxoheptanedioate + L-Glutamate (R04475, EC 2.6.1.17). Catalysed by acetylornithine/N-succinyldiaminopimelate aminotransferase: argD (Mtc_0688).
  2,4-Diamino-6-nitrotoluene <=> 2,4-Diamino-6-hydroxylaminotoluene (R08034, EC 1.2.7.1). Catalysed by pyruvate ferredoxin oxidoreductase alpha subunit: porA-1, porA-2; pyruvate ferredoxin oxidoreductase beta subunit: porB-1, porB-2; pyruvate ferredoxin oxidoreductase delta subunit: porD-1, porD-2; pyruvate ferredoxin oxidoreductase gamma subunit: porC-1, porC-2; anaerobic carbon-monoxide dehydrogenase iron sulfur subunit: Mtc_2234.

[Other genes on the map]
  atw-1 (Mtc_0912): methyl coenzyme M reductase system, component A2 [K00400]
  atw-2 (Mtc_1855): methyl coenzyme M reductase system, component A2 [K00400]
  mcrC (Mtc_0906): methyl-coenzyme M reductase I operon protein C [K03421]
  mcrD (Mtc_0905): Methyl coenzyme M reductase, subunit D [K03422]
  Mtc_2026: Cupin domain containing protein [K26933; EC 4.2.99.25]

This pathway is Microbial metabolism in diverse environments - Methanocella conradii.
KEGG pathway mez01120
Class: Pathway map

[Modules complete in this genome]
  Formaldehyde assimilation, ribulose monophosphate pathway (M00345)
  F420 biosynthesis, archaea (M00378)
  2-Oxocarboxylic acid chain extension, 2-oxoglutarate => 2-oxoadipate => 2-oxopimelate => 2-oxosuberate (M00608)
  Methanogenesis, CO2 => methane (M00567)
  Pentose phosphate pathway, archaea, fructose-6P => ribose-5P (M00580)
  Nitrogen fixation, nitrogen => ammonia (M00175)
  Coenzyme F430 biosynthesis, sirohydrochlorin => coenzyme F430 (M00836)

[Related pathways]
  Glycolysis / Gluconeogenesis; Citrate cycle (TCA cycle); Pentose phosphate pathway; Pentose and glucuronate interconversions; Fructose and mannose metabolism; Purine metabolism; Glycine, serine and threonine metabolism; Lysine biosynthesis; Lysine degradation; Tyrosine metabolism; Phenylalanine metabolism; Benzoate degradation; Inositol phosphate metabolism; Pyruvate metabolism; Aminobenzoate degradation; Glyoxylate and dicarboxylate metabolism; Nitrotoluene degradation; Methane metabolism; Carbon fixation by Calvin cycle; Other carbon fixation pathways; Vitamin B6 metabolism; Nicotinate and nicotinamide metabolism; Nitrogen metabolism; Sulfur metabolism
